One subsystem of AGORA2 Enterococcus faecium E1644, a genome-scale metabolic model of Enterococcus faecium E1644, version 2.01: 4 reactions and 5 genes.

- L-cysteinylglycine + Water => L-cysteine + Glycine in the cytosol. Alanyl Aminopeptidase (Cys-Gly) (EC 3.4.11.1, 3.4.11.2, 3.4.11.23, 3.4.13.-, 3.4.13.18), encoded by OM3_RS10425 or OM3_RS09895 or OM3_RS16385.
- ATP + L-cysteine + L-glutamate => ADP + gamma-L-Glutamyl-L-cysteine + proton + hydrogenphosphate in the cytosol. Gamma-Glutamylcysteine Synthetase (EC 6.3.2.2), encoded by OM3_RS07060.
- ATP + gamma-L-Glutamyl-L-cysteine + Glycine => ADP + Reduced glutathione + proton + hydrogenphosphate in the cytosol. Glutathione Synthetase (EC 6.3.2.3), encoded by OM3_RS07060.
- 2 Reduced glutathione + Nicotinamide adenine dinucleotide phosphate <=> Oxidized glutathione + proton + Nicotinamide adenine dinucleotide phosphate - reduced in the cytosol. glutathione disulfide reductase (EC 1.8.1.7), encoded by OM3_RS19200.

Genes: OM3_RS10425, OM3_RS09895, OM3_RS16385, OM3_RS07060, OM3_RS19200

Subsystem: Glutathione metabolism